Cardiolipin Biosynthesis CL(a-13:0/16:0/i-17:0/i-21:0) (SMP0314543)

Organism: Mus musculus
Category: Metabolite Pathway / Metabolic

Summary
Cardiolipin (CL) is an important component of the inner mitochondrial membrane where it constitutes about 20% of the total lipid composition. It is essential for the optimal function of numerous enzymes that are involved in mitochondrial energy metabolism (Wikipedia). Cardiolipin biosynthesis occurs mainly in the mitochondria, but there also exists an alternative synthesis route for CDP-diacylglycerol that takes place in the endoplasmic reticulum. This second route may supplement this pathway. All membrane-localized enzymes are coloured dark green in the image. First, dihydroxyacetone phosphate (or glycerone phosphate) from glycolysis is used by the cytosolic enzyme glycerol-3-phosphate dehydrogenase [NAD(+)] to synthesize sn-glycerol 3-phosphate. Second, the mitochondrial outer membrane enzyme glycerol-3-phosphate acyltransferase esterifies an acyl-group to the sn-1 position of sn-glycerol 3-phosphate to form 1-acyl-sn-glycerol 3-phosphate (lysophosphatidic acid or LPA). Third, the enzyme 1-acyl-sn-glycerol-3-phosphate acyltransferase converts LPA into phosphatidic acid (PA or 1,2-diacyl-sn-glycerol 3-phosphate) by esterifying an acyl-group to the sn-2 position of the glycerol backbone. PA is then transferred to the inner mitochondrial membrane to continue cardiolipin synthesis. Fourth, magnesium-dependent phosphatidate cytidylyltransferase catalyzes the conversion of PA into CDP-diacylglycerol. Fifth, CDP-diacylglycerol--glycerol-3-phosphate 3-phosphatidyltransferase synthesizes phosphatidylglycerophosphate (PGP). Sixth, phosphatidylglycerophosphatase and protein-tyrosine phosphatase dephosphorylates PGP to form phosphatidylglycerol (PG). Last, cardiolipin synthase catalyzes the synthesis of cardiolipin by transferring a phosphatidyl group from a second CDP-diacylglycerol to PG. It requires a divalent metal cation cofactor.

References
PMID 3027100, PMID 3755721, PMID 3015943, PMID 1721057, PMID 16682971, PMID 16141072